One subsystem of BiGGr 562_19642, a genome-scale metabolic model of Escherichia coli (genome 562.19642): 138 reactions and 55 genes.
The model file names no subsystems; reactions are grouped by the subsystem or pathway that their identifiers have in BiGG, VMH, KEGG or MetaCyc, so a group may be only a fragment of its pathway.

1. phosphoglucosamine mutase, EC 5.4.2.10
   alpha-D-glucosamine 1-phosphate(1-) ⇌ alpha-D-glucosamine 6-phosphate(1-)  (cytosol)
   Genes: KEBJDGKG_03409

2. glutamate racemase, EC 5.1.1.3
   D-glutamate(1-) ⇌ L-glutamate(1-)  (cytosol)
   Genes: KEBJDGKG_04218

3. DTDP-4-amino-4,6-dideoxy-D-glucose transaminase
   dTDP-4-dehydro-6-deoxy-alpha-D-glucose(2-) + L-glutamate(1-) → DTDP-4-amino-4,6-dideoxy-D-galactose + 2-oxoglutarate(2-)  (cytosol)
   Genes: KEBJDGKG_04024

4. DTDP-4-amino-4,6-dideoxy-D-glucose acetyltransferase
   DTDP-4-amino-4,6-dideoxy-D-galactose + acetyl-CoA(4-) → DTDP-4-acetamido-4,6-dideoxy-D-galactose + coenzyme A(4-) + hydron  (cytosol)
   Genes: KEBJDGKG_04023

5. DTDP-N-4-acetamido-4,6-dideoxy-D-galactose transferase
   DTDP-4-acetamido-4,6-dideoxy-D-galactose + beta-D-ManNAcA-(1->4)-alpha-D-GlcNAc-1-diphospho-ditrans,polycis-undecaprenol(3-) → dTDP(3-) + hydron + alpha-D-FucNAc4-(1->4)-beta-D-ManNAcA-(1->4)-D-GlcNAc-undecaprenyl diphosphate(3-)  (cytosol)
   Genes: KEBJDGKG_04026

6. UDP-N-acetylglucosamine diphosphorylase, EC 2.7.7.23
   N-acetyl-alpha-D-glucosamine 1-phosphate(2-) + hydron + UTP(4-) → diphosphate(3-) + UDP-N-acetyl-alpha-D-glucosamine(2-)  (cytosol)
   Genes: KEBJDGKG_03965

7. UDP-N-acetylglucosamine 1-carboxyvinyltransferase
   phosphonatoenolpyruvate + UDP-N-acetyl-alpha-D-glucosamine(2-) → phosphate + UDP-N-acetyl-3-O-(1-carboxylatovinyl)-alpha-D-glucosamine(3-)  (cytosol)
   Genes: KEBJDGKG_03422

8. UDP-N-acetylenolpyruvoylglucosamine reductase, EC 1.3.1.98
   hydron + NADPH(4-) + UDP-N-acetyl-3-O-(1-carboxylatovinyl)-alpha-D-glucosamine(3-) → NADP(3-) + UDP-N-acetyl-alpha-D-muramate(3-)  (cytosol)
   Genes: KEBJDGKG_04223

9. 3-oxoacyl-[acyl-carrier-protein] reductase (n-C12:0)
   3-Oxododecanoyl-[acyl-carrier protein] + hydron + NADPH(4-) ⇌ (R)-3-Hydroxydodecanoyl-[acyl-carrier protein] + NADP(3-)  (cytosol)
   Genes: KEBJDGKG_01164

10. 3-hydroxyacyl-[acyl-carrier-protein] dehydratase (n-C12:0)
   (R)-3-Hydroxydodecanoyl-[acyl-carrier protein] → Trans-Dodec-2-enoyl-[acyl-carrier protein] + H2O  (cytosol)
   Genes: KEBJDGKG_00175 or KEBJDGKG_00971

11. Enoyl-[acyl-carrier-protein] reductase (NADPH) (n-C12:0)
   Trans-Dodec-2-enoyl-[acyl-carrier protein] + hydron + NADPH(4-) → Dodecanoyl-ACP (n-C12:0ACP) + NADP(3-)  (cytosol)
   Genes: KEBJDGKG_01343

12. 3-oxoacyl-[acyl-carrier-protein] synthase (n-C14:0)
   Dodecanoyl-ACP (n-C12:0ACP) + Malonyl-[acyl-carrier protein] + hydron → 3-Oxotetradecanoyl-[acyl-carrier protein] + Acyl carrier protein + CO2  (cytosol)
   Genes: KEBJDGKG_02429 or KEBJDGKG_01166

13. 3-oxoacyl-[acyl-carrier-protein] reductase (n-C14:0)
   3-Oxotetradecanoyl-[acyl-carrier protein] + hydron + NADPH(4-) ⇌ (R)-3-Hydroxytetradecanoyl-[acyl-carrier protein] + NADP(3-)  (cytosol)
   Genes: KEBJDGKG_01164

14. 3-hydroxyacyl-[acyl-carrier-protein] dehydratase (n-C14:0)
   (R)-3-Hydroxytetradecanoyl-[acyl-carrier protein] → Trans-Tetradec-2-enoyl-[acyl-carrier protein] + H2O  (cytosol)
   Genes: KEBJDGKG_00971 or KEBJDGKG_00175

15. Enoyl-[acyl-carrier-protein] reductase (NADH) (n-C14:0)
   Trans-Tetradec-2-enoyl-[acyl-carrier protein] + hydron + NADH(2-) → Myristoyl-ACP (n-C14:0ACP) + NAD(1-)  (cytosol)
   Genes: KEBJDGKG_01343

16. 3-oxoacyl-[acyl-carrier-protein] synthase (n-C16:0)
   Malonyl-[acyl-carrier protein] + Myristoyl-ACP (n-C14:0ACP) + hydron → 3-Oxohexadecanoyl-[acyl-carrier protein] + Acyl carrier protein + CO2  (cytosol)
   Genes: KEBJDGKG_02429 or KEBJDGKG_01166

17. 3-oxoacyl-[acyl-carrier-protein] reductase (n-C16:0)
   3-Oxohexadecanoyl-[acyl-carrier protein] + hydron + NADPH(4-) ⇌ R-3-hydroxypalmitoyl-[acyl-carrier protein] + NADP(3-)  (cytosol)
   Genes: KEBJDGKG_01164

18. 3-hydroxyacyl-[acyl-carrier-protein] dehydratase (n-C16:0)
   R-3-hydroxypalmitoyl-[acyl-carrier protein] → Trans-Hexadec-2-enoyl-[acyl-carrier protein] + H2O  (cytosol)
   Genes: KEBJDGKG_00971 or KEBJDGKG_00175

19. Enoyl-[acyl-carrier-protein] reductase (NADPH) (n-C16:0)
   Trans-Hexadec-2-enoyl-[acyl-carrier protein] + hydron + NADPH(4-) → Palmitoyl-ACP (n-C16:0ACP) + NADP(3-)  (cytosol)
   Genes: KEBJDGKG_01343

20. 3-oxoacyl-[acyl-carrier-protein] synthase (n-C18:0)
   Malonyl-[acyl-carrier protein] + Palmitoyl-ACP (n-C16:0ACP) + hydron → 3-Oxooctadecanoyl-[acyl-carrier protein] + Acyl carrier protein + CO2  (cytosol)
   Genes: KEBJDGKG_01166 or KEBJDGKG_02429

21. 3-oxoacyl-[acyl-carrier-protein] reductase (n-C18:0)
   3-Oxooctadecanoyl-[acyl-carrier protein] + hydron + NADPH(4-) ⇌ (R)-3-Hydroxyoctadecanoyl-[acyl-carrier protein] + NADP(3-)  (cytosol)
   Genes: KEBJDGKG_01164

22. 3-hydroxyacyl-[acyl-carrier-protein] dehydratase (n-C18:0)
   (R)-3-Hydroxyoctadecanoyl-[acyl-carrier protein] → Trans-octadec-2-enoyl-[acyl-carrier protein] + H2O  (cytosol)
   Genes: KEBJDGKG_00971 or KEBJDGKG_00175

23. Enoyl-[acyl-carrier-protein] reductase (NADH) (n-C18:0)
   Trans-octadec-2-enoyl-[acyl-carrier protein] + hydron + NADH(2-) → Octadecanoyl-ACP (n-C18:0ACP) + NAD(1-)  (cytosol)
   Genes: KEBJDGKG_01343

24. UDPglucose 6-dehydrogenase, EC 1.1.1.22
   H2O + 2 NAD(1-) + UDP-alpha-D-glucose(2-) → 3 hydron + 2 NADH(2-) + UDP-alpha-D-glucuronate(3-)  (cytosol)
   Genes: KEBJDGKG_02097

25. GDP-4-oxo-L-fucose reductase, EC 1.1.1.271
   GDP-4-dehydro-6-deoxy-alpha-D-mannose(2-) + hydron + NADPH(4-) → GDP-beta-L-fucose(2-) + NADP(3-)  (cytosol)
   Genes: KEBJDGKG_02121

26. 3-oxoacyl-[acyl-carrier-protein] reductase (n-C6:0)
   3-Oxohexanoyl-[acyl-carrier protein] + hydron + NADPH(4-) ⇌ (R)-3-Hydroxyhexanoyl-[acyl-carrier protein] + NADP(3-)  (cytosol)
   Genes: KEBJDGKG_01164

27. 3-hydroxyacyl-[acyl-carrier-protein] dehydratase (n-C6:0)
   (R)-3-Hydroxyhexanoyl-[acyl-carrier protein] → Trans-Hex-2-enoyl-[acyl-carrier protein] + H2O  (cytosol)
   Genes: KEBJDGKG_00971 or KEBJDGKG_00175

28. Enoyl-[acyl-carrier-protein] reductase (NADPH) (n-C6:0)
   Trans-Hex-2-enoyl-[acyl-carrier protein] + hydron + NADPH(4-) → Hexanoyl-ACP (n-C6:0ACP) + NADP(3-)  (cytosol)
   Genes: KEBJDGKG_01343

29. 3-oxoacyl-[acyl-carrier-protein] synthase (n-C8:0)
   Hexanoyl-ACP (n-C6:0ACP) + Malonyl-[acyl-carrier protein] + hydron → 3-Oxooctanoyl-[acyl-carrier protein] + Acyl carrier protein + CO2  (cytosol)
   Genes: KEBJDGKG_02429 or KEBJDGKG_01166

30. 3-oxoacyl-[acyl-carrier-protein] reductase (n-C8:0)
   3-Oxooctanoyl-[acyl-carrier protein] + hydron + NADPH(4-) ⇌ (R)-3-Hydroxyoctanoyl-[acyl-carrier protein] + NADP(3-)  (cytosol)
   Genes: KEBJDGKG_01164

31. 3-hydroxyacyl-[acyl-carrier-protein] dehydratase (n-C8:0)
   (R)-3-Hydroxyoctanoyl-[acyl-carrier protein] → Trans-Oct-2-enoyl-[acyl-carrier protein] + H2O  (cytosol)
   Genes: KEBJDGKG_00971 or KEBJDGKG_00175

32. Enoyl-[acyl-carrier-protein] reductase (NADPH) (n-C8:0)
   Trans-Oct-2-enoyl-[acyl-carrier protein] + hydron + NADPH(4-) → Octanoyl-ACP (n-C8:0ACP) + NADP(3-)  (cytosol)
   Genes: KEBJDGKG_01343

33. 3-oxoacyl-[acyl-carrier-protein] synthase (n-C10:0)
   Malonyl-[acyl-carrier protein] + Octanoyl-ACP (n-C8:0ACP) + hydron → 3-Oxodecanoyl-[acyl-carrier protein] + Acyl carrier protein + CO2  (cytosol)
   Genes: KEBJDGKG_02429 or KEBJDGKG_01166

34. 3-oxoacyl-[acyl-carrier-protein] reductase (n-C10:0)
   3-Oxodecanoyl-[acyl-carrier protein] + hydron + NADPH(4-) ⇌ (R)-3-Hydroxydecanoyl-[acyl-carrier protein] + NADP(3-)  (cytosol)
   Genes: KEBJDGKG_01164

35. 3-hydroxyacyl-[acyl-carrier-protein] dehydratase (n-C10:0)
   (R)-3-Hydroxydecanoyl-[acyl-carrier protein] → Trans-Dec-2-enoyl-[acyl-carrier protein] + H2O  (cytosol)
   Genes: KEBJDGKG_00971 or KEBJDGKG_00175

36. Trans-2-decenoyl-ACP isomerase
   Trans-Dec-2-enoyl-[acyl-carrier protein] ⇌ Cis-dec-3-enoyl-[acyl-carrier protein] (n-C10:1)  (cytosol)
   Genes: KEBJDGKG_00971

37. 3-oxoacyl-[acyl-carrier-protein] synthase (n-C12:1)
   Cis-dec-3-enoyl-[acyl-carrier protein] (n-C10:1) + Malonyl-[acyl-carrier protein] + hydron → 3-oxo-cis-dodec-5-enoyl-[acyl-carrier protein] + Acyl carrier protein + CO2  (cytosol)
   Genes: KEBJDGKG_02429

38. 3-oxoacyl-[acyl-carrier-protein] reductase (n-C12:1)
   3-oxo-cis-dodec-5-enoyl-[acyl-carrier protein] + hydron + NADPH(4-) → (R)-3-hydroxy-cis-dodec-5-enoyl-[acyl-carrier protein] + NADP(3-)  (cytosol)
   Genes: KEBJDGKG_01164

39. 3-hydroxyacyl-[acyl-carrier-protein] dehydratase (n-C12:1)
   (R)-3-hydroxy-cis-dodec-5-enoyl-[acyl-carrier protein] → Trans-3-cis-5-dodecenoyl-[acyl-carrier protein] + H2O  (cytosol)
   Genes: KEBJDGKG_00971 or KEBJDGKG_00175

40. Enoyl-[acyl-carrier-protein] reductase (NADPH) (n-C12:1)
   Trans-3-cis-5-dodecenoyl-[acyl-carrier protein] + hydron + NADPH(4-) → Cis-dodec-5-enoyl-[acyl-carrier protein] (n-C12:1) + NADP(3-)  (cytosol)
   Genes: KEBJDGKG_01343

41. 3-oxoacyl-[acyl-carrier-protein] synthase (n-C14:1)
   Cis-dodec-5-enoyl-[acyl-carrier protein] (n-C12:1) + Malonyl-[acyl-carrier protein] + hydron → 3-oxo-cis-myristol-7-eoyl-[acyl-carrier protein] + Acyl carrier protein + CO2  (cytosol)
   Genes: KEBJDGKG_02429

42. 3-oxoacyl-[acyl-carrier-protein] reductase (n-C14:1)
   3-oxo-cis-myristol-7-eoyl-[acyl-carrier protein] + hydron + NADPH(4-) → (R)-3-hydroxy-cis-myristol-7-eoyl-[acyl-carrier protein] + NADP(3-)  (cytosol)
   Genes: KEBJDGKG_01164

43. 3-hydroxyacyl-[acyl-carrier-protein] dehydratase (n-C14:1)
   (R)-3-hydroxy-cis-myristol-7-eoyl-[acyl-carrier protein] → Trans-3-cis-7-myristoleoyl-[acyl-carrier protein] + H2O  (cytosol)
   Genes: KEBJDGKG_00971 or KEBJDGKG_00175

44. Enoyl-[acyl-carrier-protein] reductase (NADPH) (n-C14:1)
   Trans-3-cis-7-myristoleoyl-[acyl-carrier protein] + hydron + NADPH(4-) → Cis-tetradec-7-enoyl-[acyl-carrier protein] (n-C14:1) + NADP(3-)  (cytosol)
   Genes: KEBJDGKG_01343

45. 3-oxoacyl-[acyl-carrier-protein] synthase (n-C16:1)
   Malonyl-[acyl-carrier protein] + Cis-tetradec-7-enoyl-[acyl-carrier protein] (n-C14:1) + hydron → 3-oxo-cis-palm-9-eoyl-[acyl-carrier protein] + Acyl carrier protein + CO2  (cytosol)
   Genes: KEBJDGKG_02429

46. 3-oxoacyl-[acyl-carrier-protein] reductase (n-C16:1)
   3-oxo-cis-palm-9-eoyl-[acyl-carrier protein] + hydron + NADPH(4-) → (R)-3-hydroxy-cis-palm-9-eoyl-[acyl-carrier protein] + NADP(3-)  (cytosol)
   Genes: KEBJDGKG_01164

47. 3-hydroxyacyl-[acyl-carrier-protein] dehydratase (n-C16:1)
   (R)-3-hydroxy-cis-palm-9-eoyl-[acyl-carrier protein] → Trans-3-cis-9-palmitoleoyl-[acyl-carrier protein] + H2O  (cytosol)
   Genes: KEBJDGKG_00971 or KEBJDGKG_00175

48. Enoyl-[acyl-carrier-protein] reductase (NADH) (n-C16:1)
   Trans-3-cis-9-palmitoleoyl-[acyl-carrier protein] + hydron + NADH(2-) → Cis-hexadec-9-enoyl-[acyl-carrier protein] (n-C16:1) + NAD(1-)  (cytosol)
   Genes: KEBJDGKG_01343

49. 3-oxoacyl-[acyl-carrier-protein] synthase (n-C18:1)
   Cis-hexadec-9-enoyl-[acyl-carrier protein] (n-C16:1) + Malonyl-[acyl-carrier protein] + hydron → 3-oxo-cis-vacc-11-enoyl-[acyl-carrier protein] + Acyl carrier protein + CO2  (cytosol)
   Genes: KEBJDGKG_01166

50. 3-oxoacyl-[acyl-carrier-protein] reductase (n-C18:1)
   3-oxo-cis-vacc-11-enoyl-[acyl-carrier protein] + hydron + NADPH(4-) → (R)-3-hydroxy-cis-vacc-11-enoyl-[acyl-carrier protein] + NADP(3-)  (cytosol)
   Genes: KEBJDGKG_01164

51. 3-hydroxyacyl-[acyl-carrier-protein] dehydratase (n-C18:1)
   (R)-3-hydroxy-cis-vacc-11-enoyl-[acyl-carrier protein] → Trans-3-cis-11-vacceoyl-[acyl-carrier protein] + H2O  (cytosol)
   Genes: KEBJDGKG_00971 or KEBJDGKG_00175

52. Enoyl-[acyl-carrier-protein] reductase (NADH) (n-C18:1)
   Trans-3-cis-11-vacceoyl-[acyl-carrier protein] + hydron + NADH(2-) → Cis-octadec-11-enoyl-[acyl-carrier protein] (n-C18:1) + NAD(1-)  (cytosol)
   Genes: KEBJDGKG_01343

53. UDP-N-acetyl-D-mannosamine oxidoreductase, EC 1.1.1.336
   H2O + 2 NAD(1-) + UDP-N-acetyl-alpha-D-mannosamine(2-) → 3 hydron + 2 NADH(2-) + UDP-N-acetyl-alpha-D-mannosaminouronate(3-)  (cytosol)
   Genes: KEBJDGKG_04020

54. glucose-1-phosphate thymidylyltransferase, EC 2.7.7.24
   dTTP(4-) + D-glucopyranose 1-phosphate(2-) + hydron → dTDP-alpha-D-glucose(2-) + diphosphate(3-)  (cytosol)
   Genes: KEBJDGKG_02107 or KEBJDGKG_04022

55. dTDPglucose 4,6-dehydratase, EC 4.2.1.46
   dTDP-alpha-D-glucose(2-) → dTDP-4-dehydro-6-deoxy-alpha-D-glucose(2-) + H2O  (cytosol)
   Genes: KEBJDGKG_04021 or KEBJDGKG_02109

56. dTDP-4-dehydrorhamnose 3,5-epimerase, EC 5.1.3.13
   dTDP-4-dehydro-6-deoxy-alpha-D-glucose(2-) → dTDP-4-dehydro-beta-L-rhamnose(2-)  (cytosol)
   Genes: GAP

57. dTDP-4-dehydrorhamnose reductase, EC 1.1.1.133
   dTDP-4-dehydro-beta-L-rhamnose(2-) + hydron + NADPH(4-) → dTDP-6-deoxy-beta-L-mannose(2-) + NADP(3-)  (cytosol)
   Genes: KEBJDGKG_02108

58. 3-oxoacyl-[acyl-carrier-protein] reductase (n-C4:0)
   Acetoacetyl-ACP + hydron + NADPH(4-) ⇌ (3R)-3-Hydroxyacyl-[acyl-carrier protein] + NADP(3-)  (cytosol)
   Genes: KEBJDGKG_01164

59. 3-hydroxyacyl-[acyl-carrier-protein] dehydratase (n-C4:0)
   (3R)-3-Hydroxyacyl-[acyl-carrier protein] → But-2-enoyl-[acyl-carrier protein] + H2O  (cytosol)
   Genes: KEBJDGKG_00971 or KEBJDGKG_00175

60. Enoyl-[acyl-carrier-protein] reductase (NADPH) (n-C4:0)
   But-2-enoyl-[acyl-carrier protein] + hydron + NADPH(4-) → Butyryl-ACP (n-C4:0ACP) + NADP(3-)  (cytosol)
   Genes: KEBJDGKG_01343

61. 3-oxoacyl-[acyl-carrier-protein] synthase (n-C6:0)
   Butyryl-ACP (n-C4:0ACP) + Malonyl-[acyl-carrier protein] + hydron → 3-Oxohexanoyl-[acyl-carrier protein] + Acyl carrier protein + CO2  (cytosol)
   Genes: KEBJDGKG_01166 or KEBJDGKG_02429

62. Acyl-[acyl-carrier-protein] synthetase (n-C14:0)
   Acyl carrier protein + ATP(4-) + tetradecanoate → Myristoyl-ACP (n-C14:0ACP) + adenosine 5'-monophosphate(2-) + diphosphate(3-)  (cytosol)
   Genes: KEBJDGKG_01165 and KEBJDGKG_03040

63. Fatty-acyl-ACP hydrolase
   Myristoyl-ACP (n-C14:0ACP) + H2O → Acyl carrier protein + hydron + tetradecanoate  (cytosol)
   Genes: KEBJDGKG_00398

64. Acyl-[acyl-carrier-protein] synthetase  (n-C14:1)
   Acyl carrier protein + ATP(4-) + myristoleate → Cis-tetradec-7-enoyl-[acyl-carrier protein] (n-C14:1) + adenosine 5'-monophosphate(2-) + diphosphate(3-)  (cytosol)
   Genes: KEBJDGKG_01165 and KEBJDGKG_03040

65. Fatty-acyl-ACP hydrolase
   Cis-tetradec-7-enoyl-[acyl-carrier protein] (n-C14:1) + H2O → Acyl carrier protein + hydron + myristoleate  (cytosol)
   Genes: KEBJDGKG_00398

66. Acyl-[acyl-carrier-protein] synthetase  (n-C16:0)
   Acyl carrier protein + ATP(4-) + hexadecanoate → Palmitoyl-ACP (n-C16:0ACP) + adenosine 5'-monophosphate(2-) + diphosphate(3-)  (cytosol)
   Genes: KEBJDGKG_01165 and KEBJDGKG_03040

67. Fatty-acyl-ACP hydrolase
   Palmitoyl-ACP (n-C16:0ACP) + H2O → Acyl carrier protein + hydron + hexadecanoate  (cytosol)
   Genes: KEBJDGKG_00398

68. Acyl-[acyl-carrier-protein] synthetase  (n-C16:1)
   Acyl carrier protein + ATP(4-) + palmitoleate → Cis-hexadec-9-enoyl-[acyl-carrier protein] (n-C16:1) + adenosine 5'-monophosphate(2-) + diphosphate(3-)  (cytosol)
   Genes: KEBJDGKG_03040 and KEBJDGKG_01165

69. Fatty-acyl-ACP hydrolase
   Cis-hexadec-9-enoyl-[acyl-carrier protein] (n-C16:1) + H2O → Acyl carrier protein + hydron + palmitoleate  (cytosol)
   Genes: KEBJDGKG_00398

70. Acyl-[acyl-carrier-protein] synthetase  (n-C18:1)
   Acyl carrier protein + ATP(4-) + oleate → Cis-octadec-11-enoyl-[acyl-carrier protein] (n-C18:1) + adenosine 5'-monophosphate(2-) + diphosphate(3-)  (cytosol)
   Genes: KEBJDGKG_01165 and KEBJDGKG_03040

71. Acyl-[acyl-carrier-protein] synthetase  (n-C10:0)
   Acyl carrier protein + ATP(4-) + decanoate → Decanoyl-ACP (n-C10:0ACP) + adenosine 5'-monophosphate(2-) + diphosphate(3-)  (cytosol)
   Genes: KEBJDGKG_01165 and KEBJDGKG_03040

72. 3-oxoacyl-[acyl-carrier-protein] synthase (n-C12:0)
   Decanoyl-ACP (n-C10:0ACP) + Malonyl-[acyl-carrier protein] + hydron → 3-Oxododecanoyl-[acyl-carrier protein] + Acyl carrier protein + CO2  (cytosol)
   Genes: KEBJDGKG_01166 or KEBJDGKG_02429

73. Acyl-[acyl-carrier-protein] synthetase  (n-C8:0)
   Acyl carrier protein + ATP(4-) + octanoate → Octanoyl-ACP (n-C8:0ACP) + adenosine 5'-monophosphate(2-) + diphosphate(3-)  (cytosol)
   Genes: KEBJDGKG_01165 and KEBJDGKG_03040

74. Fatty-acyl-ACP hydrolase
   Octanoyl-ACP (n-C8:0ACP) + H2O → Acyl carrier protein + hydron + octanoate  (cytosol)
   Genes: KEBJDGKG_00398

75. Acyl-[acyl-carrier-protein] synthetase  (n-C18:0)
   Acyl carrier protein + ATP(4-) + octadecanoate → Octadecanoyl-ACP (n-C18:0ACP) + adenosine 5'-monophosphate(2-) + diphosphate(3-)  (cytosol)
   Genes: KEBJDGKG_01165 and KEBJDGKG_03040

76. Acyl-[acyl-carrier-protein] synthetase  (n-C12:0)
   Acyl carrier protein + ATP(4-) + dodecanoate → Dodecanoyl-ACP (n-C12:0ACP) + adenosine 5'-monophosphate(2-) + diphosphate(3-)  (cytosol)
   Genes: KEBJDGKG_01165 and KEBJDGKG_03040

77. Fatty-acyl-ACP hydrolase
   Dodecanoyl-ACP (n-C12:0ACP) + H2O → Acyl carrier protein + dodecanoate + hydron  (cytosol)
   Genes: KEBJDGKG_00398

78. UTP-glucose-1-phosphate uridylyltransferase (irreversible), EC 2.7.7.64, 2.7.7.9
   D-glucopyranose 1-phosphate(2-) + hydron + UTP(4-) → diphosphate(3-) + UDP-alpha-D-glucose(2-)  (cytosol)
   Genes: KEBJDGKG_02110

79. undecaprenyl-phosphate glucose phosphotransferase
   ditrans,polycis-undecaprenyl phosphate(2-) + UDP-alpha-D-glucose(2-) ⇌ alpha-D-glucosyl ditrans,polycis-undecaprenyl diphosphate(2-) + uridine 5'-monophosphate(2-)  (cytosol)
   Genes: KEBJDGKG_02116

80. mannose-1-phosphate guanylyltransferase (GDP), EC 2.7.7.22
   GDP(3-) + hydron + alpha-D-mannose 1-phosphate(2-) → GDP-alpha-D-mannose(2-) + phosphate  (cytosol)
   Genes: KEBJDGKG_02118

81. GDP-D-mannose dehydratase
   GDP-alpha-D-mannose(2-) → Ecoli_panGEMs__gdpofuc_DUP1 + H2O  (cytosol)
   Genes: KEBJDGKG_02122

82. GDP-4-dehydro-6-deoxy-D-mannose epimerase
   Ecoli_panGEMs__gdpofuc_DUP1 → GDP-4-dehydro-6-deoxy-alpha-D-mannose(2-)  (cytosol)
   Genes: KEBJDGKG_02121

83. GDP-mannose mannosyl hydrolase
   GDP-alpha-D-mannose(2-) + H2O → GDP(3-) + hydron + D-mannopyranose  (cytosol)
   Genes: KEBJDGKG_02120

84. D-alanine-D-alanine ligase (reversible), EC 6.3.2.4
   2 D-alanine + ATP(4-) ⇌ ADP(3-) + D-alanyl-D-alanine zwitterion + hydron + phosphate  (cytosol)
   Genes: KEBJDGKG_00377 or KEBJDGKG_00089

85. UDP-N-acetylmuramoyl-L-alanyl-D-glutamyl-meso-2,6-diaminopimeloyl-D-alanyl-D-alanine synthetase, EC 6.3.2.10
   D-alanyl-D-alanine zwitterion + ATP(4-) + UDP-N-acetyl-alpha-D-muramoyl-L-alanyl-D-gamma-glutamyl-meso-2,6-diaminoheptanedioate(4-) → ADP(3-) + hydron + phosphate + UDP-N-acetylmuramoyl-L-alanyl-gamma-D-glutamyl-meso-2,6-diaminopimeloyl-D-alanyl-D-alaninate(4-)  (cytosol)
   Genes: KEBJDGKG_00083

86. Enoyl-[acyl-carrier-protein] reductase (NADH) (n-C14:1)
   Trans-3-cis-7-myristoleoyl-[acyl-carrier protein] + hydron + NADH(2-) → Cis-tetradec-7-enoyl-[acyl-carrier protein] (n-C14:1) + NAD(1-)  (cytosol)
   Genes: KEBJDGKG_01343

87. Enoyl-[acyl-carrier-protein] reductase (NADPH) (n-C18:1)
   Trans-3-cis-11-vacceoyl-[acyl-carrier protein] + hydron + NADPH(4-) → Cis-octadec-11-enoyl-[acyl-carrier protein] (n-C18:1) + NADP(3-)  (cytosol)
   Genes: KEBJDGKG_01343

88. Enoyl-[acyl-carrier-protein] reductase (NADPH) (n-C18:0)
   Trans-octadec-2-enoyl-[acyl-carrier protein] + hydron + NADPH(4-) → Octadecanoyl-ACP (n-C18:0ACP) + NADP(3-)  (cytosol)
   Genes: KEBJDGKG_01343

89. Enoyl-[acyl-carrier-protein] reductase (NADPH) (n-C16:1)
   Trans-3-cis-9-palmitoleoyl-[acyl-carrier protein] + hydron + NADPH(4-) → Cis-hexadec-9-enoyl-[acyl-carrier protein] (n-C16:1) + NADP(3-)  (cytosol)
   Genes: KEBJDGKG_01343

90. Enoyl-[acyl-carrier-protein] reductase (NADPH) (n-C10:0)
   Trans-Dec-2-enoyl-[acyl-carrier protein] + hydron + NADPH(4-) → Decanoyl-ACP (n-C10:0ACP) + NADP(3-)  (cytosol)
   Genes: KEBJDGKG_01343

91. Fatty-acyl-ACP hydrolase
   Decanoyl-ACP (n-C10:0ACP) + H2O → Acyl carrier protein + decanoate + hydron  (cytosol)
   Genes: KEBJDGKG_00398

92. Enoyl-[acyl-carrier-protein] reductase (NADH) (n-C12:1)
   Trans-3-cis-5-dodecenoyl-[acyl-carrier protein] + hydron + NADH(2-) → Cis-dodec-5-enoyl-[acyl-carrier protein] (n-C12:1) + NAD(1-)  (cytosol)
   Genes: KEBJDGKG_01343

93. Enoyl-[acyl-carrier-protein] reductase (NADH) (n-C10:0)
   Trans-Dec-2-enoyl-[acyl-carrier protein] + hydron + NADH(2-) → Decanoyl-ACP (n-C10:0ACP) + NAD(1-)  (cytosol)
   Genes: KEBJDGKG_01343

94. Enoyl-[acyl-carrier-protein] reductase (NADH) (n-C12:0)
   Trans-Dodec-2-enoyl-[acyl-carrier protein] + hydron + NADH(2-) → Dodecanoyl-ACP (n-C12:0ACP) + NAD(1-)  (cytosol)
   Genes: KEBJDGKG_01343

95. Enoyl-[acyl-carrier-protein] reductase (NADH) (n-C16:0)
   Trans-Hexadec-2-enoyl-[acyl-carrier protein] + hydron + NADH(2-) → Palmitoyl-ACP (n-C16:0ACP) + NAD(1-)  (cytosol)
   Genes: KEBJDGKG_01343

96. Enoyl-[acyl-carrier-protein] reductase (NADPH) (n-C14:0)
   Trans-Tetradec-2-enoyl-[acyl-carrier protein] + hydron + NADPH(4-) → Myristoyl-ACP (n-C14:0ACP) + NADP(3-)  (cytosol)
   Genes: KEBJDGKG_01343

97. Enoyl-[acyl-carrier-protein] reductase (NADH) (n-C4:0)
   But-2-enoyl-[acyl-carrier protein] + hydron + NADH(2-) → Butyryl-ACP (n-C4:0ACP) + NAD(1-)  (cytosol)
   Genes: KEBJDGKG_01343

98. Enoyl-[acyl-carrier-protein] reductase (NADH) (n-C6:0)
   Trans-Hex-2-enoyl-[acyl-carrier protein] + hydron + NADH(2-) → Hexanoyl-ACP (n-C6:0ACP) + NAD(1-)  (cytosol)
   Genes: KEBJDGKG_01343

99. Enoyl-[acyl-carrier-protein] reductase (NADH) (n-C8:0)
   Trans-Oct-2-enoyl-[acyl-carrier protein] + hydron + NADH(2-) → Octanoyl-ACP (n-C8:0ACP) + NAD(1-)  (cytosol)
   Genes: KEBJDGKG_01343

100. phospho-N-acetylmuramoyl-pentapeptide-transferase (meso-2,6-diaminopimelate), EC 2.7.8.13
   ditrans,polycis-undecaprenyl phosphate(2-) + UDP-N-acetylmuramoyl-L-alanyl-gamma-D-glutamyl-meso-2,6-diaminopimeloyl-D-alanyl-D-alaninate(4-) → undecaprenyldiphospho-N-acetylmuramoyl-L-alanyl-D-gamma-glutamyl-meso-2,6-diaminopimeloyl-D-alanyl-D-alanine(4-) + uridine 5'-monophosphate(2-)  (cytosol)
   Genes: KEBJDGKG_00084

101. UDP-N-acetylglucosamine-N-acetylmuramyl-(pentapeptide)pyrophosphoryl-undecaprenol N-acetylglucosamine transferase, EC 2.4.1.227
   UDP-N-acetyl-alpha-D-glucosamine(2-) + undecaprenyldiphospho-N-acetylmuramoyl-L-alanyl-D-gamma-glutamyl-meso-2,6-diaminopimeloyl-D-alanyl-D-alanine(4-) → hydron + undecaprenyldiphospho-N-acetyl-(N-acetylglucosaminyl)muramoyl-L-alanyl-D-gamma-glutamyl-meso-2,6-diaminopimeloyl-D-alanyl-D-alanine(4-) + UDP(3-)  (cytosol)
   Genes: KEBJDGKG_00087

102. Poly-?-1,6-N-acetyl-D-glucosamine synthase
   Poly-?-1,6-N-acetyl-D-glucosamine + UDP(3-) ⇌ UDP-N-acetyl-alpha-D-glucosamine(2-)  (cytosol)
   Genes: GAP

103. UDP-N-acetylglucosamine 2-epimerase, EC 5.1.3.14
   UDP-N-acetyl-alpha-D-glucosamine(2-) ⇌ UDP-N-acetyl-alpha-D-mannosamine(2-)  (cytosol)
   Genes: KEBJDGKG_04019

104. UDP-N-acetylglucosamine:undecaprenylphosphate N-acetylglucosamine -1-phosphate transferase
   UDP-N-acetyl-alpha-D-glucosamine(2-) + ditrans,polycis-undecaprenyl phosphate(2-) → uridine 5'-monophosphate(2-) + N-acetyl-alpha-D-glucosaminyl-1-diphospho-ditrans,polycis-undecaprenol(2-)  (cytosol)
   Genes: KEBJDGKG_04017

105. UDP-N-acetyl-D-mannosaminuronic acid transferase, EC 2.4.1.180
   UDP-N-acetyl-alpha-D-mannosaminouronate(3-) + N-acetyl-alpha-D-glucosaminyl-1-diphospho-ditrans,polycis-undecaprenol(2-) → hydron + UDP(3-) + beta-D-ManNAcA-(1->4)-alpha-D-GlcNAc-1-diphospho-ditrans,polycis-undecaprenol(3-)  (cytosol)
   Genes: KEBJDGKG_04028

106. GDP-mannose phyrophosphatase, EC 3.6.1.-, 3.6.1.21
   GDP-alpha-D-mannose(2-) + H2O → guanosine 5'-monophosphate(2-) + 2 hydron + alpha-D-mannose 1-phosphate(2-)  (cytosol)
   Genes: KEBJDGKG_02548

107. UDP-N-acetylmuramoyl-L-alanine synthetase, EC 6.3.2.8
   L-alanine + ATP(4-) + UDP-N-acetyl-alpha-D-muramate(3-) → ADP(3-) + hydron + phosphate + UDP-N-acetylmuramoyl-L-alaninate(3-)  (cytosol)
   Genes: KEBJDGKG_00088

108. UDP-N-acetylmuramoyl-L-alanyl-D-glutamate synthetase, EC 6.3.2.9
   ATP(4-) + D-glutamate(1-) + UDP-N-acetylmuramoyl-L-alaninate(3-) → ADP(3-) + hydron + phosphate + UDP-N-acetyl-alpha-D-muramoyl-L-alanyl-D-glutamate(4-)  (cytosol)
   Genes: KEBJDGKG_00085

109. UDP-N-acetylmuramoyl-L-alanyl-D-glutamyl-meso-2,6-diaminopimelate synthetase, EC 6.3.2.13
   meso-2,6-diaminopimelic acid dizwitterion + ATP(4-) + UDP-N-acetyl-alpha-D-muramoyl-L-alanyl-D-glutamate(4-) → ADP(3-) + hydron + phosphate + UDP-N-acetyl-alpha-D-muramoyl-L-alanyl-D-gamma-glutamyl-meso-2,6-diaminoheptanedioate(4-)  (cytosol)
   Genes: KEBJDGKG_00082

110. fatty-acid-CoA ligase (hexadecanoate transport via vectoral Co-A coupling)
   ATP(4-) [cytosol] + coenzyme A(4-) [cytosol] + hydron [periplasm] + hexadecanoate [periplasm] → adenosine 5'-monophosphate(2-) [cytosol] + hydron [cytosol] + palmitoyl-CoA(4-) [cytosol] + diphosphate(3-) [cytosol]
   Genes: KEBJDGKG_01762 or KEBJDGKG_01860

111. fatty-acid-CoA thioesterase (hexadecanoate), EC 3.1.2.2, 3.1.2.22
   H2O + palmitoyl-CoA(4-) → coenzyme A(4-) + hydron + hexadecanoate  (cytosol)
   Genes: KEBJDGKG_00449

112. fatty-acid-CoA ligase (octadecanoate transport via vectoral Co-A coupling)
   ATP(4-) [cytosol] + coenzyme A(4-) [cytosol] + hydron [periplasm] + octadecanoate [periplasm] → adenosine 5'-monophosphate(2-) [cytosol] + hydron [cytosol] + diphosphate(3-) [cytosol] + stearoyl-CoA(4-) [cytosol]
   Genes: KEBJDGKG_01762 or KEBJDGKG_01860

113. fatty-acid-CoA thioesterase (octadecanoate), EC 3.1.2.2
   H2O + stearoyl-CoA(4-) → coenzyme A(4-) + hydron + octadecanoate  (cytosol)
   Genes: KEBJDGKG_00449

114. fatty-acid-CoA ligase (octanoate transport via vectoral Co-A coupling)
   ATP(4-) [cytosol] + coenzyme A(4-) [cytosol] + hydron [periplasm] + octanoate [periplasm] → adenosine 5'-monophosphate(2-) [cytosol] + hydron [cytosol] + octanoyl-CoA(4-) [cytosol] + diphosphate(3-) [cytosol]
   Genes: KEBJDGKG_01860 or KEBJDGKG_01762

115. fatty-acid-CoA thioesterase (octanoate)
   H2O + octanoyl-CoA(4-) → coenzyme A(4-) + hydron + octanoate  (cytosol)
   Genes: KEBJDGKG_00449

116. fatty-acid-CoA ligase (hexanoate transport via vectoral Co-A coupling)
   ATP(4-) [cytosol] + coenzyme A(4-) [cytosol] + hydron [periplasm] + hexanoate [periplasm] → adenosine 5'-monophosphate(2-) [cytosol] + hydron [cytosol] + hexanoyl-CoA(4-) [cytosol] + diphosphate(3-) [cytosol]
   Genes: KEBJDGKG_01860 or KEBJDGKG_01762

117. fatty-acid-CoA thioesterase (hexanoate)
   H2O + hexanoyl-CoA(4-) → coenzyme A(4-) + hydron + hexanoate  (cytosol)
   Genes: KEBJDGKG_00449

118. fatty-acid-CoA ligase (decanoate transport via vectoral Co-A coupling)
   ATP(4-) [cytosol] + coenzyme A(4-) [cytosol] + decanoate [periplasm] + hydron [periplasm] → adenosine 5'-monophosphate(2-) [cytosol] + decanoyl-CoA(4-) [cytosol] + hydron [cytosol] + diphosphate(3-) [cytosol]
   Genes: KEBJDGKG_01860 or KEBJDGKG_01762

119. fatty-acid-CoA thioesterase (decanoate), EC 3.1.2.2
   decanoyl-CoA(4-) + H2O → coenzyme A(4-) + decanoate + hydron  (cytosol)
   Genes: KEBJDGKG_00449

120. fatty-acid-CoA ligase (dodecanoate transport via vectoral Co-A coupling)
   ATP(4-) [cytosol] + coenzyme A(4-) [cytosol] + dodecanoate [periplasm] + hydron [periplasm] → adenosine 5'-monophosphate(2-) [cytosol] + lauroyl-CoA(4-) [cytosol] + hydron [cytosol] + diphosphate(3-) [cytosol]
   Genes: KEBJDGKG_01762 or KEBJDGKG_01860

121. fatty-acid-CoA thioesterase (dodecanoate), EC 3.1.2.2
   lauroyl-CoA(4-) + H2O → coenzyme A(4-) + dodecanoate + hydron  (cytosol)
   Genes: KEBJDGKG_00449

122. fatty-acid-CoA ligase (tetradecanoate transport via vectoral Co-A coupling)
   ATP(4-) [cytosol] + coenzyme A(4-) [cytosol] + hydron [periplasm] + tetradecanoate [periplasm] → adenosine 5'-monophosphate(2-) [cytosol] + hydron [cytosol] + diphosphate(3-) [cytosol] + myristoyl-CoA(4-) [cytosol]
   Genes: KEBJDGKG_01762 or KEBJDGKG_01860

123. fatty-acid-CoA thioesterase (tetradecanoate), EC 3.1.2.2
   H2O + myristoyl-CoA(4-) → coenzyme A(4-) + hydron + tetradecanoate  (cytosol)
   Genes: KEBJDGKG_00449

124. fatty-acid-CoA ligase (octadecenoate transport via vectoral Co-A coupling)
   ATP(4-) [cytosol] + coenzyme A(4-) [cytosol] + hydron [periplasm] + oleate [periplasm] → adenosine 5'-monophosphate(2-) [cytosol] + hydron [cytosol] + oleoyl-CoA(4-) [cytosol] + diphosphate(3-) [cytosol]
   Genes: KEBJDGKG_01860 or KEBJDGKG_01762

125. fatty-acid-CoA thioesterase (octadecenoate)
   H2O + oleoyl-CoA(4-) → coenzyme A(4-) + hydron + oleate  (cytosol)
   Genes: KEBJDGKG_00449

126. fatty-acid-CoA ligase (tetradecenoate transport via vectoral Co-A coupling)
   ATP(4-) [cytosol] + coenzyme A(4-) [cytosol] + hydron [periplasm] + myristoleate [periplasm] → adenosine 5'-monophosphate(2-) [cytosol] + hydron [cytosol] + diphosphate(3-) [cytosol] + (9Z)-myristoleoyl-CoA(4-) [cytosol]
   Genes: KEBJDGKG_01762 or KEBJDGKG_01860

127. fatty-acid-CoA thioesterase (tetradecenoate)
   H2O + (9Z)-myristoleoyl-CoA(4-) → coenzyme A(4-) + hydron + myristoleate  (cytosol)
   Genes: KEBJDGKG_00449

128. fatty-acid-CoA ligase (hexadecenoate transport via vectoral Co-A coupling)
   ATP(4-) [cytosol] + coenzyme A(4-) [cytosol] + hydron [periplasm] + palmitoleate [periplasm] → adenosine 5'-monophosphate(2-) [cytosol] + hydron [cytosol] + palmitoleoyl-CoA(4-) [cytosol] + diphosphate(3-) [cytosol]
   Genes: KEBJDGKG_01860 or KEBJDGKG_01762

129. fatty-acid-CoA thioesterase (hexadecenoate)
   H2O + palmitoleoyl-CoA(4-) → coenzyme A(4-) + hydron + palmitoleate  (cytosol)
   Genes: KEBJDGKG_00449

130. glucosamine-1-phosphate N-acetyltransferase, EC 2.3.1.157, 2.3.1.4
   acetyl-CoA(4-) + alpha-D-glucosamine 1-phosphate(1-) → N-acetyl-alpha-D-glucosamine 1-phosphate(2-) + coenzyme A(4-) + hydron  (cytosol)
   Genes: KEBJDGKG_03965

131. glutamine-fructose-6-phosphate transaminase, EC 2.6.1.16
   beta-D-fructofuranose 6-phosphate(2-) + L-glutamine → alpha-D-glucosamine 6-phosphate(1-) + L-glutamate(1-)  (cytosol)
   Genes: KEBJDGKG_03964

132. Ethanolamine ammonia-lyase, EC 4.3.1.7
   ethanolaminium(1+) → acetaldehyde + ammonium  (cytosol)
   Genes: KEBJDGKG_02531 and KEBJDGKG_02530

133. myo-inositol 1-phosphatase, EC 3.1.3.25
   H2O + 1D-myo-inositol 1-phosphate(2-) → myo-inositol + phosphate  (cytosol)
   Genes: KEBJDGKG_02639

134. undecaprenyl-diphosphatase
   H2O + ditrans,polycis-undecaprenyl diphosphate(3-) → hydron + phosphate + ditrans,polycis-undecaprenyl phosphate(2-)  (cytosol)
   Genes: KEBJDGKG_00812 or KEBJDGKG_01332 or KEBJDGKG_03290

135. undecaprenyl-diphosphatase (periplasm)
   H2O + ditrans,polycis-undecaprenyl diphosphate(3-) → hydron + phosphate + ditrans,polycis-undecaprenyl phosphate(2-)  (periplasm)
   Genes: KEBJDGKG_01332 or KEBJDGKG_03290 or KEBJDGKG_00812

136. 5-keto-4-deoxyuronate isomerase
   5-dehydro-4-deoxy-D-glucuronate → 3-deoxy-D-glycero-hexo-2,5-diulosonate  (cytosol)
   Genes: KEBJDGKG_03047

137. ?-D-xyloside xylohydrolase
   Isoprimeverose + H2O → D-glucopyranose + D-xylopyranose  (cytosol)
   Genes: KEBJDGKG_03888

138. UDPgalactopyranose mutase, EC 5.4.99.9
   UDP-alpha-D-galactose(2-) → UDP-alpha-D-galactofuranose(2-)  (cytosol)
   Genes: GAP

Subsystem: Cell Envelope Biosynthesis